Nicotinate and nicotinamide metabolism in Gardnerella vaginalis JCP8522
Subsystem of 1261071.4 (emmamglass/bacterialvaginosis_interactions), a genome-scale metabolic model of Gardnerella vaginalis JCP8522. It holds 12 reactions and 14 genes.
The model file names no subsystems; reactions are grouped by the subsystem or pathway that their identifiers have in BiGG, VMH, KEGG or MetaCyc, so a group may be only a fragment of its pathway.
The model names genes by KEGG entries, such as gvg:HMPREF0421_20594. These are probably homologs, not this organism's own genes.

- ATP + NAD ⇌ NADP + ADP + H+ in the cytosol. Rxnbwi-19.X (EC 2.7.1.23), encoded by gvg:HMPREF0421_20594.
- H2O + NAD → AMP + 2 H+ + Nicotinamide ribonucleotide in the cytosol. NAD diphosphatase (EC 3.6.1.22, 3.6.1.9), encoded by poc:NCTC13071_01717.
- Nicotinamide ribonucleotide + ATP ⇌ NAD + PPi in the cytosol. Atp:Nicotinamide-Nucleotide Adenylyltransferase, Nucleus (EC 2.7.7.1, 2.7.7.18), encoded by gvg:HMPREF0421_20862 or mul:MUL_3692.
- H2O + Nicotinamide ribonucleotide ⇌ Phosphate + N-Ribosylnicotinamide in the cytosol. Nicotinamide ribonucleotide phosphohydrolase (EC 3.1.3.5), encoded by bih:BIP78_1623.
- N-Ribosylnicotinamide + H2O → Nicotinamide + beta-D-Ribofuranose + H+ in the cytosol. N-ribosylnicotinamide ribohydrolase (EC 3.2.2.-, 3.2.2.1), encoded by gvh:HMPREF9231_1032 or gvg:HMPREF0421_21146 or gva:HMPREF0424_1044 or bbv:HMPREF9228_1466.
- H2O + Nicotinamide ⇌ NH3 + Niacin in the cytosol. Nicotinamidase (EC 3.5.1.19, 3.5.1.4), encoded by tep:TepRe1_1603.
- Nicotinate ribonucleotide + PPi ⇌ Niacin + PRPP in the cytosol. Nicotinate Phosphoribosyltransferase (EC 2.4.2.11), encoded by gvh:HMPREF9231_0401 or aaxa:NCTC10138_01451.
- H2O + Nicotinamide ribonucleotide ⇌ NH3 + Nicotinate ribonucleotide in the cytosol. Nicotinamide-D-ribonucleotide amidohydrolase (EC 3.5.1.42), encoded by gvg:HMPREF0421_20869.
- ATP + Nicotinate ribonucleotide → Deamido-NAD + PPi in the cytosol. Atp:Nicotinamide-Nucleotide Adenylyltransferase, Nucleus (EC 2.7.7.1, 2.7.7.18), encoded by gvg:HMPREF0421_20862 or mul:MUL_3692.
- H2O + Deamido-NAD ⇌ AMP + 2 H+ + Nicotinate ribonucleotide in the cytosol. Deamino-NAD+ nucleotidohydrolase (EC 3.6.1.22, 3.6.1.9), encoded by poc:NCTC13071_01717.
- H2O + Nicotinate ribonucleotide → Nicotinate D-ribonucleoside + Phosphate in the cytosol. Nicotinate D-ribonucleotide phosphohydrolase (EC 3.1.3.5), encoded by bih:BIP78_1623.
- H2O + ATP + L-Glutamine + Deamido-NAD → NAD + PPi + AMP + L-Glutamate + 2 H+ in the cytosol. Nad(+) Synthase (Glutamine-Hydrolysing) (EC 6.3.5.1), encoded by gvg:HMPREF0421_20632.

Genes: gvh:HMPREF9231_0401, aaxa:NCTC10138_01451, gvh:HMPREF9231_1032, gvg:HMPREF0421_21146, gva:HMPREF0424_1044, bbv:HMPREF9228_1466, gvg:HMPREF0421_20862, mul:MUL_3692, tep:TepRe1_1603, bih:BIP78_1623, gvg:HMPREF0421_20594, poc:NCTC13071_01717, gvg:HMPREF0421_20632, gvg:HMPREF0421_20869